Phosphatidylcholine Biosynthesis PC(18:3(9Z,12Z,15Z)/18:1(11Z)) (SMP0014511, PW015382)

Organism: Homo sapiens
Category: Metabolite Pathway / Metabolic

Description:
Phosphatidylcholines (PC) are a class of phospholipids that incorporate a phosphocholine headgroup into a diacylglycerol backbone. They are the most abundant phospholipid in eukaryotic cell membranes and has both structural and signalling roles. In eukaryotes, there exist two phosphatidylcholine biosynthesis pathways: the Kennedy pathway and the methylation pathway. The Kennedy pathway begins with the direct phosphorylation of free choline into phosphocholine followed by conversion into CDP-choline and subsequently phosphatidylcholine. It is the major synthesis route in animals. The methylation pathway involves the 3 successive methylations of phosphatidylethanolamine to form phosphatidylcholine. The first reaction of the Kennedy pathway involves the cytosol-localized enzyme choline/ethanolamine kinase catalyzing the conversion of choline into phosphocholine. Second, choline-phosphate cytidylyltransferase, localized to the endoplasmic reticulum membrane, catalyzes the conversion of phosphocholine to CDP-choline. Last, choline/ethanolaminephosphotransferase catalyzes phosphatidylcholine biosynthesis from CDP-choline. It requires either magnesium or manganese ions as cofactors. A parallel Kennedy pathway forms phosphatidylethanolamine from ethanolamine - the only difference being a different enzyme, ethanolamine-phosphate cytidylyltransferase, catalyzing the second step. Phosphatidylethanolamine is also synthesized from phosphatidylserine in the mitochondrial membrane by phosphatidylserine decarboxylase. Phosphatidylethanolamine funnels into the methylation pathway in which phosphatidylethanolamine N-methyltransferase (PEMT) then catalyzes three sequential N-methylation steps to convert phosphatidylethanolamine to phosphatidylcholine. PEMT uses S-adenosyl-L-methionine as a methyl donor.

Reactions and transport:
1. PS(18:3(9Z,12Z,15Z)/18:1(11Z)) => PE(18:3(9Z,12Z,15Z)/18:1(11Z)) + Carbon dioxide; catalyst: Phosphatidylserine decarboxylase proenzyme (PISD)
2. PE(18:3(9Z,12Z,15Z)/18:1(11Z)) + S-Adenosylmethionine => S-Adenosylhomocysteine + PE-NMe(18:3(9Z,12Z,15Z)/18:1(11Z)); catalyst: Phosphatidylethanolamine N-methyltransferase (PEMT)
3. PE-NMe(18:3(9Z,12Z,15Z)/18:1(11Z)) + S-Adenosylmethionine => S-Adenosylhomocysteine + PE-NMe2(18:3(9Z,12Z,15Z)/18:1(11Z)); catalyst: Phosphatidylethanolamine N-methyltransferase (PEMT); EC 2.1.1.71
4. PE-NMe2(18:3(9Z,12Z,15Z)/18:1(11Z)) + S-Adenosylmethionine => S-Adenosylhomocysteine + PC(18:3(9Z,12Z,15Z)/18:1(11Z)); catalyst: Phosphatidylethanolamine N-methyltransferase (PEMT); EC 2.1.1.71
5. Ethanolamine + Adenosine triphosphate => Adenosine diphosphate + Hydrogen Ion + O-Phosphoethanolamine; catalyst: Choline kinase alpha (CHKA); EC 2.7.1.82
6. Cytidine triphosphate + O-Phosphoethanolamine => CDP-Ethanolamine + Pyrophosphate; catalyst: Ethanolamine-phosphate cytidylyltransferase (PCYT2); EC 2.7.7.14
7. DG(18:3(9Z,12Z,15Z)/18:1(11Z)/0:0) + CDP-Ethanolamine => Cytidine monophosphate + PE(18:3(9Z,12Z,15Z)/18:1(11Z)); catalyst: Choline/ethanolaminephosphotransferase 1 (CEPT1)
8. Choline + Adenosine triphosphate => Adenosine diphosphate + Phosphorylcholine; catalyst: Choline kinase alpha (CHKA)
9. Cytidine triphosphate + Phosphorylcholine => CDP-Choline + Pyrophosphate; catalyst: Choline-phosphate cytidylyltransferase A (PCYT1A); EC 2.7.7.15
10. DG(18:3(9Z,12Z,15Z)/18:1(11Z)/0:0) + CDP-Choline => Cytidine monophosphate + Hydrogen Ion + PC(18:3(9Z,12Z,15Z)/18:1(11Z)); catalyst: Choline/ethanolaminephosphotransferase 1 (CEPT1)

Proteins:
Phosphatidylethanolamine N-methyltransferase (PEMT, Q9UBM1); Phosphatidylserine decarboxylase proenzyme (PISD, Q9UG56); Ethanolamine-phosphate cytidylyltransferase (PCYT2, Q99447); Choline/ethanolaminephosphotransferase 1 (CEPT1, Q9Y6K0); Choline kinase alpha (CHKA, P35790); Choline-phosphate cytidylyltransferase A (PCYT1A, P49585)

Metabolites:
Adenosine diphosphate; Adenosine triphosphate; CDP-Choline; CDP-Ethanolamine; Carbon dioxide; Choline; Cytidine monophosphate; Cytidine triphosphate; DG(18:3(9Z,12Z,15Z)/18:1(11Z)/0:0); Ethanolamine; Hydrogen Ion; O-Phosphoethanolamine; PC(18:3(9Z,12Z,15Z)/18:1(11Z)); PE(18:3(9Z,12Z,15Z)/18:1(11Z)); PE-NMe(18:3(9Z,12Z,15Z)/18:1(11Z)); PE-NMe2(18:3(9Z,12Z,15Z)/18:1(11Z)); PS(18:3(9Z,12Z,15Z)/18:1(11Z)); Phosphorylcholine; Pyrophosphate; S-Adenosylhomocysteine; S-Adenosylmethionine

References:
PMID 19915674, PMID 22791820, PMID 10893425, PMID 24387990, PMID 24387991, PMID 7918629, PMID 9083101, PMID 14702039